Organism: Homo sapiens
Category: Metabolic

Description
A triglyceride (TG, triacylglycerol, TAG, or triacylglyceride) is an ester derived from glycerol and three fatty acids. Triglycerides are the main constituents of body fat in humans and other animals, as well as vegetable fat. They are also present in the blood to enable the bidirectional transference of adipose fat and blood glucose from the liver, and are a major component of human skin oils. (Wikipedia) De novo biosynthesis of triglycerides is also known as the phosphatidic acid pathway, and it is mainly associated with the liver and adipose tissue. All membrane-localized enzymes are coloured dark green in the image. First, dihydroxyacetone phosphate (or glycerone phosphate) from glycolysis is used by the cytosolic enzyme glycerol-3-phosphate dehydrogenase [NAD(+)] to synthesize sn-glycerol 3-phosphate. Second, the mitochondrial outer membrane enzyme glycerol-3-phosphate acyltransferase esterifies an acyl-group to the sn-1 position of sn-glycerol 3-phosphate to form 1-acyl-sn-glycerol 3-phosphate (lysophosphatidic acid or LPA). The next three steps are localized to the endoplasmic reticulum membrane. The enzyme 1-acyl-sn-glycerol-3-phosphate acyltransferase converts LPA into phosphatidic acid (1,2-diacyl-sn-glycerol 3-phosphate) by esterifying an acyl-group to the sn-2 position of the glycerol backbone. Next, magnesium-dependent phosphatidate phosphatase catalyzes the conversion of phosphatidic acid into diacylglycerol. Last, the enzyme diacylglycerol O-acyltransferase synthesizes triacylglycerol from diacylglycerol and a fatty acyl-CoA.

Steps
1. NADH + Dihydroxyacetone phosphate + Hydrogen Ion => NAD + Glycerol 3-phosphate; catalyst: Glycerol-3-phosphate dehydrogenase [NAD(+)], cytoplasmic (GPD1)
2. Isoeicosanoyl-CoA + Glycerol 3-phosphate => Coenzyme A + LPA(i-20:0/0:0); catalyst: Glycerol-3-phosphate acyltransferase 1, mitochondrial (GPAM)
3. LPA(i-20:0/0:0) + Palmityl-CoA => Coenzyme A + PA(i-20:0/16:0); catalyst: 1-acyl-sn-glycerol-3-phosphate acyltransferase alpha (AGPAT1)
4. PA(i-20:0/16:0) + Water => DG(i-20:0/16:0/0:0) + Phosphate; catalyst: Phosphatidate phosphatase LPIN1 (LPIN1)
5. DG(i-20:0/16:0/0:0) + Octanoyl-CoA => Coenzyme A + TG(i-20:0/16:0/8:0); catalyst: Diacylglycerol O-acyltransferase 1 (DGAT1)

Linked pathways
Glycolysis via Dihydroxyacetone phosphate

Proteins
Glycerol-3-phosphate acyltransferase 1, mitochondrial (GPAM, Q9HCL2); Glycerol-3-phosphate dehydrogenase [NAD(+)], cytoplasmic (GPD1, P21695); 1-acyl-sn-glycerol-3-phosphate acyltransferase alpha (AGPAT1, Q99943); Diacylglycerol O-acyltransferase 1 (DGAT1, O75907); Phosphatidate phosphatase LPIN1 (LPIN1, Q14693)

Metabolites
Coenzyme A; DG(i-20:0/16:0/0:0); Dihydroxyacetone phosphate; Glycerol 3-phosphate; Hydrogen Ion; Isoeicosanoyl-CoA; LPA(i-20:0/0:0); NAD; NADH; Octanoyl-CoA; PA(i-20:0/16:0); Palmityl-CoA; Phosphate; TG(i-20:0/16:0/8:0); Water

References
PMID 18238778, PMID 21873652, PMID 16214399, PMID 8944226, PMID 24549054, PMID 7772607, PMID 14702039, PMID 17974005

Pathway: De Novo Triacylglycerol Biosynthesis TG(i-20:0/16:0/8:0) (SMP0039994, PW040898)